One subsystem of Bacteroides_carvme_arul (Aruldoss-Immanuel/Community_model), a genome-scale metabolic model of an organism or community that the file does not name: 3 reactions and 5 genes.
The model file names no subsystems; reactions are grouped by the subsystem or pathway that their identifiers have in BiGG, VMH, KEGG or MetaCyc, so a group may be only a fragment of its pathway.

reaction | equation | compartment | EC | gene rule | PMID
Lacaldehyde reductase (R-propane-1,2-diol forming) | H+ + D-Lactaldehyde + Nicotinamide adenine dinucleotide - reduced <=> (R)-Propane-1,2-diol + Nicotinamide adenine dinucleotide | cytosol | 1.1.1.77 | QMW86137_1 | -
Methylglyoxal synthase | Dihydroxyacetone phosphate => Methylglyoxal + Phosphate | cytosol | 4.2.3.3 | QMW87897_1 or QMW88111_1 (can also be spontaneous) | -
Aldose reductase (methylglyoxal) | H+ + Methylglyoxal + Nicotinamide adenine dinucleotide phosphate - reduced => Acetol cytosol + Nicotinamide adenine dinucleotide phosphate | cytosol | 1.1.1.- | QMW85118_1 or QMW87988_1 | -

Subsystem: Methylglyoxal Metabolism